Inorganic Ion Transport and Metabolism in Pseudomonas putida KT2440
Subsystem of iJN746 (mtefagh/sparseQFCA.jl), a genome-scale metabolic model of Pseudomonas putida KT2440. It holds 4 reactions and 6 genes.
The model file names no subsystems; reactions are grouped by the subsystem or pathway that their identifiers have in BiGG, VMH, KEGG or MetaCyc, so a group may be only a fragment of its pathway.

1. Phosphate reversible transport via symport
   H+ [periplasm] + Phosphate [periplasm] ⇌ H+ [cytosol] + Phosphate [cytosol]

2. Phosphate transport via ABC system (uptake, periplasm), EC 3.6.3.27
   ATP C10H12N5O13P3 [cytosol] + H2O [cytosol] + Phosphate [periplasm] → ADP C10H12N5O10P2 [cytosol] + H+ [cytosol] + 2 Phosphate [cytosol]
   Genes: PP_5326 and PP_5327 and PP_5328 and PP_5329

3. Sodium proton antiporter (H:NA is 1.5)
   3 H+ [periplasm] + 2 Sodium [cytosol] → 3 H+ [cytosol] + 2 Sodium [periplasm]
   Genes: PP_4031

4. Sodium proton antiporter (H:NA is 2)
   2 H+ [periplasm] + Sodium [cytosol] → 2 H+ [cytosol] + Sodium [periplasm]
   Genes: PP_1132